Transport of unknown mechanism in an organism or community that the file does not name
Subsystem of LC1_DRAFT (liandut/iAL1080_ModelQCer), a genome-scale metabolic model of an organism or community that the file does not name. It holds 2 reactions.
The model file names no subsystems; reactions are grouped by the subsystem or pathway that their identifiers have in BiGG, VMH, KEGG or MetaCyc, so a group may be only a fragment of its pathway.

Boundary reactions, extracellular space, both ways: Succinate; Thiamin.